One subsystem of KBase model GCF_000196355.1, a genome-scale metabolic model of Nitrosospira multiformis ATCC 25196: 18 reactions and 2 genes.
The model file names no subsystems; reactions are grouped by the subsystem or pathway that their identifiers have in BiGG, VMH, KEGG or MetaCyc, so a group may be only a fragment of its pathway.

1. (S)-3-Hydroxyhexadecanoyl-CoA:NAD+ oxidoreductase, EC 1.1.1.211, 1.1.1.35
   NAD + (S)-3-Hydroxyhexadecanoyl-CoA <=> NADH + H+ + 3-Oxopalmitoyl-CoA  (cytosol)
   Genes: NMUL_RS00510

2. myristoyl-CoA:acetylCoA C-myristoyltransferase, EC 2.3.1.155, 2.3.1.16
   Acetyl-CoA + Myristoyl-CoA <=> CoA + 3-Oxopalmitoyl-CoA  (cytosol)
   Genes: NMUL_RS00515

3. Hexanoyl-CoA:acetyl-CoA C-acyltransferase, EC 2.3.1.16
   Acetyl-CoA + Hexanoyl-CoA <=> CoA + 3-Oxooctanoyl-CoA  (cytosol)
   Genes: NMUL_RS00515

4. (S)-Hydroxyoctanoyl-CoA:NAD+ oxidoreductase, EC 1.1.1.211, 1.1.1.35
   NAD + (S)-Hydroxyoctanoyl-CoA <=> NADH + H+ + 3-Oxooctanoyl-CoA  (cytosol)
   Genes: NMUL_RS00510

5. (S)-Hydroxydecanoyl-CoA hydro-lyase, EC 4.2.1.17, 4.2.1.74
   (S)-Hydroxydecanoyl-CoA <=> H2O + (2E)-Decenoyl-CoA  (cytosol)
   Genes: NMUL_RS00510

6. (S)-3-Hydroxydodecanoyl-CoA hydro-lyase, EC 4.2.1.17, 4.2.1.74
   (S)-3-Hydroxydodecanoyl-CoA <=> H2O + (2E)-Dodecenoyl-CoA  (cytosol)
   Genes: NMUL_RS00510

7. (S)-3-Hydroxytetradecanoyl-CoA:NAD+ oxidoreductase, EC 1.1.1.211, 1.1.1.35
   NAD + (S)-3-Hydroxytetradecanoyl-CoA <=> NADH + H+ + 3-Oxotetradecanoyl-CoA  (cytosol)
   Genes: NMUL_RS00510

8. Lauroyl-CoA:acetyl-CoA C-acyltransferase, EC 2.3.1.16
   Acetyl-CoA + Lauroyl-CoA <=> CoA + 3-Oxotetradecanoyl-CoA  (cytosol)
   Genes: NMUL_RS00515

9. (S)-3-Hydroxyhexadecanoyl-CoA hydro-lyase, EC 4.2.1.17, 4.2.1.74
   (S)-3-Hydroxyhexadecanoyl-CoA <=> H2O + (2E)-Hexadecenoyl-CoA  (cytosol)
   Genes: NMUL_RS00510

10. (S)-Hydroxydecanoyl-CoA:NAD+ oxidoreductase, EC 1.1.1.211, 1.1.1.35
   NAD + (S)-Hydroxydecanoyl-CoA <=> NADH + H+ + 3-Oxodecanoyl-CoA  (cytosol)
   Genes: NMUL_RS00510

11. Octanoyl-CoA:acetyl-CoA C-acyltransferase, EC 2.3.1.16
   Acetyl-CoA + Octanoyl-CoA <=> CoA + 3-Oxodecanoyl-CoA  (cytosol)
   Genes: NMUL_RS00515

12. (S)-Hydroxyoctanoyl-CoA hydro-lyase, EC 4.2.1.17, 4.2.1.74
   (S)-Hydroxyoctanoyl-CoA <=> H2O + (2E)-Octenoyl-CoA  (cytosol)
   Genes: NMUL_RS00510

13. Decanoyl-CoA:acetyl-CoA C-acyltransferase, EC 2.3.1.16
   Acetyl-CoA + Decanoyl-CoA <=> CoA + 3-Oxododecanoyl-CoA  (cytosol)
   Genes: NMUL_RS00515

14. (S)-3-Hydroxydodecanoyl-CoA:NAD+ oxidoreductase, EC 1.1.1.211, 1.1.1.35
   NAD + (S)-3-Hydroxydodecanoyl-CoA <=> NADH + H+ + 3-Oxododecanoyl-CoA  (cytosol)
   Genes: NMUL_RS00510

15. (S)-Hydroxyhexanoyl-CoA:NAD+ oxidoreductase, EC 1.1.1.211, 1.1.1.35
   NAD + (S)-Hydroxyhexanoyl-CoA <=> NADH + H+ + 3-Oxohexanoyl-CoA  (cytosol)
   Genes: NMUL_RS00510

16. butanoyl-CoA:acetyl-CoA C-butanoyltransferase, EC 2.3.1.16, 2.3.1.9
   Acetyl-CoA + Butyryl-CoA <=> CoA + 3-Oxohexanoyl-CoA  (cytosol)
   Genes: NMUL_RS00515 or NMUL_RS00515

17. (S)-3-Hydroxytetradecanoyl-CoA hydro-lyase, EC 4.2.1.17, 4.2.1.74
   (S)-3-Hydroxytetradecanoyl-CoA <=> H2O + (2E)-Tetradecenoyl-CoA  (cytosol)
   Genes: NMUL_RS00510

18. (S)-Hydroxyhexanoyl-CoA hydro-lyase, EC 4.2.1.-, 4.2.1.17, 4.2.1.74
   (S)-Hydroxyhexanoyl-CoA => H2O + (2E)-Hexenoyl-CoA  (cytosol)

Subsystem: Fatty acid elongation